Protein degradation in Homo sapiens
Subsystem of Context-specific HBEC model from Recon3D via FASTCORE (MSBIDynamics/HMPV-Host-VBOF), a genome-scale metabolic model of Homo sapiens. It holds 5 reactions and 18 genes.

reaction | equation | compartment | EC | gene rule | PMID
HMR_5285 | 142 H2O + 142 ATP + Star -> 142 Orthophosphate + 21 L-Alanine + 22 L-Glutamate + 21 Glycine + 12 L-Proline + 10 L-Isoleucine + 142 ADP + 12 L-Threonine + 20 L-Arginine + 11 L-Asparagine + 10 L-Aspartate + 5 L-Cysteine + 17 L-Glutamine + 6 L-Histidine + 31 L-Leucine + 19 L-Lysine + 12 L-Methionine + 6 L-Phenylalanine + 20 L-Serine + 5 L-Tryptophan + 4 L-Tyrosine + 21 L-Valine | lysosome | 3.1.1.13 | CTSA or CTSG or LGMN or CTSZ or CTSH or CTSC or CTSD or NAPSA or CTSL or CTSV or CTSK or CTSS or CTSB or TPP1 or CTSW or CTSF or CTSE or CTSO | -
HMR_5286 | 96 H2O + 96 ATP + Gm2A -> 96 Orthophosphate + 10 L-Alanine + 11 L-Glutamate + 13 Glycine + 19 L-Proline + 12 L-Isoleucine + 96 ADP + 10 L-Threonine + 4 L-Arginine + 3 L-Asparagine + 9 L-Aspartate + 8 L-Cysteine + 4 L-Glutamine + 3 L-Histidine + 28 L-Leucine + 11 L-Lysine + 4 L-Methionine + 5 L-Phenylalanine + 20 L-Serine + 3 L-Tryptophan + 4 L-Tyrosine + 12 L-Valine | lysosome | 3.1.1.13 | CTSA or CTSG or LGMN or CTSZ or CTSH or CTSC or CTSD or NAPSA or CTSL or CTSV or CTSK or CTSS or CTSB or TPP1 or CTSW or CTSF or CTSE or CTSO | -
HMR_5287 | 162 H2O + 162 ATP + Apocytochrome-C -> 162 Orthophosphate + 38 L-Alanine + 15 L-Glutamate + 28 Glycine + 26 L-Proline + 6 L-Isoleucine + 162 ADP + 10 L-Threonine + 23 L-Arginine + 5 L-Asparagine + 14 L-Aspartate + 6 L-Cysteine + 7 L-Glutamine + 10 L-Histidine + 37 L-Leucine + 14 L-Lysine + 14 L-Methionine + 10 L-Phenylalanine + 25 L-Serine + 3 L-Tryptophan + 14 L-Tyrosine + 20 L-Valine | lysosome | 3.1.1.13 | CTSA or CTSG or LGMN or CTSZ or CTSH or CTSC or CTSD or NAPSA or CTSL or CTSV or CTSK or CTSS or CTSB or TPP1 or CTSW or CTSF or CTSE or CTSO | -
HMR_5290 | 2281 H2O + 2281 ATP + ApoB48 -> 2281 Orthophosphate + 276 L-Alanine + 297 L-Glutamate + 207 Glycine + 171 L-Proline + 287 L-Isoleucine + 2281 ADP + 299 L-Threonine + 150 L-Arginine + 245 L-Asparagine + 234 L-Aspartate + 24 L-Cysteine + 231 L-Glutamine + 114 L-Histidine + 536 L-Leucine + 356 L-Lysine + 79 L-Methionine + 224 L-Phenylalanine + 393 L-Serine + 37 L-Tryptophan + 153 L-Tyrosine + 250 L-Valine | lysosome | 3.1.1.13 | CTSA or CTSG or LGMN or CTSZ or CTSH or CTSC or CTSD or NAPSA or CTSL or CTSV or CTSK or CTSS or CTSB or TPP1 or CTSW or CTSF or CTSE or CTSO | -
HMR_9817 | 52 H2O + 52 ATP + Reduced Thioredoxin -> 52 ADP + 52 Orthophosphate + 10 L-Glutamate + 7 L-Aspartate + 8 L-Alanine + 3 L-Asparagine + 5 L-Cysteine + 5 L-Glutamine + 5 Glycine + 7 L-Serine + 4 L-Threonine + 12 L-Lysine + 3 L-Methionine + L-Histidine + L-Tyrosine + 4 L-Isoleucine + 6 L-Leucine + L-Tryptophan + 9 L-Phenylalanine + 3 L-Proline + 11 L-Valine | cytoplasm | - | - | -

Genes: CTSA, CTSG, LGMN, CTSZ, CTSH, CTSC, CTSD, NAPSA, CTSL, CTSV, CTSK, CTSS, CTSB, TPP1, CTSW, CTSF, CTSE, CTSO